Propanoate metabolism in uncultured Clostridium sp ERR1022438
Subsystem of AGORA2 uncultured Clostridium sp ERR1022438, a genome-scale metabolic model of uncultured Clostridium sp ERR1022438, version 2.01. It holds 5 reactions and 14 genes.

reaction | equation | compartment | EC | gene rule | PMID
12PPDSDH: S Propane 1 2 diol dehydratase | (S)-propane-1,2-diol → H2O + Propanal | cytosol | 4.2.1.28 | uncultured_Clostridium_sp_ERR1022438.RAST.CDS.3518 or uncultured_Clostridium_sp_ERR1022438.RAST.CDS.3517 | -
AACOAT: Acetoacetyl Coenzyme A:Acetate Coa-Transferase | Acetoacetate + ATP + CoA → Acetoacetyl-CoA + AMP + Diphosphate | cytosol | 6.2.1.16 | uncultured_Clostridium_sp_ERR1022438.RAST.CDS.260 | -
OBTFL: 2-Oxobutanoate formate lyase | 2-Oxobutanoate + CoA → Formate + Propanoyl-CoA | cytosol | 2.3.1.54 | uncultured_Clostridium_sp_ERR1022438.RAST.CDS.3185 or uncultured_Clostridium_sp_ERR1022438.RAST.CDS.5954 or uncultured_Clostridium_sp_ERR1022438.RAST.CDS.2627 or uncultured_Clostridium_sp_ERR1022438.RAST.CDS.4466 or uncultured_Clostridium_sp_ERR1022438.RAST.CDS.5363 or uncultured_Clostridium_sp_ERR1022438.RAST.CDS.5158 or uncultured_Clostridium_sp_ERR1022438.RAST.CDS.5980 or uncultured_Clostridium_sp_ERR1022438.RAST.CDS.2697 | -
PPCOAC: Propionyl-CoA carboxylase | ATP + Bicarbonate + Propanoyl-CoA → ADP + H+ + (S)-methylmalonyl-CoA(5-) + phosphate | cytosol | 6.4.1.3 | uncultured_Clostridium_sp_ERR1022438.RAST.CDS.2815 or uncultured_Clostridium_sp_ERR1022438.RAST.CDS.754 | -
PTA2: Phosphate acetyltransferase | phosphate + Propanoyl-CoA → CoA + Propanoyl phosphate | cytosol | 2.3.1.8 | uncultured_Clostridium_sp_ERR1022438.RAST.CDS.858 | -